One subsystem of Path2Models BMID000000141966, a genome-scale metabolic model of Methanotorris igneus (strain DSM 5666 / JCM 11834 / Kol 5): 2 reactions and 6 genes.
The model assigns no subsystems; reactions are grouped by the KEGG pathway of their KEGG reaction, so a group may be only a fragment of its pathway. Arrows are two-way because the pipeline did not curate directions.

1. L-Phenylalanine:2-oxoglutarate aminotransferase, EC 2.6.1.1, 2.6.1.24, 2.6.1.42, 2.6.1.5, 2.6.1.57, 2.6.1.58, 2.6.1.60, 2.6.1.7, 2.6.1.9
   2-oxoglutarate + L-phenylalanine ⇌ keto-phenylpyruvate + L-glutamate  (intracellular)
   Genes: hisC or METIG_RS00220 or METIG_RS00675 or MetaCyc_GIW6_44_MONOMER or MetaCyc_GIW6_137_MONOMER or MetaCyc_GIW6_1823_MONOMER

2. L-phenylalanine:pyruvate aminotransferase, EC 2.6.1.58
   pyruvate + L-phenylalanine ⇌ keto-phenylpyruvate + L-alanine zwitterion  (intracellular)
   Genes: METIG_RS00220 or METIG_RS00675 or hisC

Genes: hisC, METIG_RS00220, METIG_RS00675, MetaCyc_GIW6_44_MONOMER, MetaCyc_GIW6_137_MONOMER, MetaCyc_GIW6_1823_MONOMER

Subsystem: Tropane, piperidine and pyridine alkaloid biosynthesis